AGORA2 Streptococcus agalactiae CCUG 25532: Fatty acid synthesis
Organism: Streptococcus agalactiae CCUG 25532
120 reactions and 9 genes.

- 10-methyl-undecanoyl-ACP + H+ + Malonyl-[acyl-carrier protein] -> 12-methyl-3-oxo-tridecanoyl-ACP + acyl carrier protein + CO2 in the cytosol. 10-methyl-undecanoyl-ACPmalonyl-[acyl-carrier-protein] C-acyltransferase (decarboxylating) (EC 2.3.1.41), encoded by (SAG0053_RS118910 or SAG0053_RS111135) and SAG0053_RS118935.
- 12-methyl-3-oxo-tridecanoyl-ACP + H+ + NADPH <-> 12-methyl-3-hydroxy-tridecanoyl-ACP + NADP+ in the cytosol. 12-methyl-3-oxo-tridecanoyl-ACPNADP+ oxidoreductase (EC 1.1.1.100), encoded by SAG0053_RS111100 or SAG0053_RS118915.
- 12-methyl-tridecanoyl-ACP + H+ + Malonyl-[acyl-carrier protein] -> 14-methyl-3-oxo-pentadecanoyl-ACP + acyl carrier protein + CO2 in the cytosol. 12-methyl-tridecanoyl-ACPmalonyl-[acyl-carrier-protein] C-acyltransferase (decarboxylating) (EC 2.3.1.41), encoded by SAG0053_RS118935 and (SAG0053_RS111135 or SAG0053_RS118910).
- 14-methyl-3-oxo-pentadecanoyl-ACP + H+ + NADPH <-> 14-methyl-3-hydroxy-pentadecanoyl-ACP + NADP+ in the cytosol. 14-methyl-3-oxo-pentadecanoyl-ACPNADP+ oxidoreductase (EC 1.1.1.100), encoded by SAG0053_RS111100 or SAG0053_RS118915.
- 2-methylpropionyl-ACP,isobutyryl-ACP + H+ + Malonyl-[acyl-carrier protein] -> 4-methyl-3-oxo-pentanoyl-ACP + acyl carrier protein + CO2 in the cytosol. 2-methylpropionyl-ACPmalonyl-[acyl-carrier-protein] C-acyltransferase (decarboxylating) (EC 2.3.1.41), encoded by (SAG0053_RS118910 or SAG0053_RS111135) and SAG0053_RS118935.
- 4-methyl-3-oxo-pentanoyl-ACP + H+ + NADPH <-> 4-methyl-3-hydroxy-pentanoyl-ACP + NADP+ in the cytosol. 4-methyl-3-oxo-pentanoyl-ACPNADP+ oxidoreductase (EC 1.1.1.100), encoded by SAG0053_RS111100 or SAG0053_RS118915.
- 3-methylbutanoyl-ACP,isovaleryl-ACP + H+ + Malonyl-[acyl-carrier protein] -> 5-methyl-3-oxo-hexanoyl-ACP + acyl carrier protein + CO2 in the cytosol. 3-methylbutanoyl-ACPmalonyl-[acyl-carrier-protein] C-acyltransferase (decarboxylating) (EC 2.3.1.41), encoded by SAG0053_RS118935 and (SAG0053_RS118910 or SAG0053_RS111135).
- 5-methyl-3-oxo-hexanoyl-ACP + H+ + NADPH <-> 5-methyl-3-hydroxy-hexanoyl-ACP + NADP+ in the cytosol. 5-methyl-3-oxo-hexanoyl-ACPNADP+ oxidoreductase (EC 1.1.1.100), encoded by SAG0053_RS111100 or SAG0053_RS118915.
- 5-methyl-3-hydroxy-hexanoyl-ACP -> 5-methyl-trans-hex-2-enoyl-ACP + H2O in the cytosol. 5-methyl-3-hydroxy-hexanoyl-ACP hydro-lyase (EC 4.2.1.59), no gene assigned.
- 5-methyl-trans-hex-2-enoyl-ACP + H+ + NADPH -> 5-methyl-hexanoyl-ACP + NADP+ in the cytosol. 5mthex2eACP[c][e]:nad[c]P+ oxidoreductase (A-specific) (EC 1.3.1.10), no gene assigned.
- 5-methyl-hexanoyl-ACP + H+ + Malonyl-[acyl-carrier protein] -> 7-methyl-3-oxo-octanoyl-ACP + acyl carrier protein + CO2 in the cytosol. 5-methyl-hexanoyl-ACPmalonyl-[acyl-carrier-protein] C-acyltransferase (decarboxylating) (EC 2.3.1.41), encoded by (SAG0053_RS111135 or SAG0053_RS118910) and SAG0053_RS118935.
- 7-methyl-3-oxo-octanoyl-ACP + H+ + NADPH <-> 7-methyl-3-hydroxy-octanoyl-ACP + NADP+ in the cytosol. 7-methyl-3-oxo-octanoyl-ACPNADP+ oxidoreductase (EC 1.1.1.100), encoded by SAG0053_RS118915 or SAG0053_RS111100.
- 7-methyl-3-hydroxy-octanoyl-ACP -> 7-methyl-trans-oct-2-enoyl-ACP + H2O in the cytosol. 7-methyl-3-hydroxy-octanoyl-ACP hydro-lyase (EC 4.2.1.59), no gene assigned.
- 7-methyl-trans-oct-2-enoyl-ACP + H+ + NADPH -> 7-methyl-octanoyl-ACP + NADP+ in the cytosol. 7mtoct2eACP[c][e]:nad[c]P+ oxidoreductase (A-specific) (EC 1.3.1.10), no gene assigned.
- 7-methyl-octanoyl-ACP + H+ + Malonyl-[acyl-carrier protein] -> 9-methyl-3-oxo-decanoyl-ACP + acyl carrier protein + CO2 in the cytosol. 7-methyl-octanoyl-ACPmalonyl-[acyl-carrier-protein] C-acyltransferase (decarboxylating) (EC 2.3.1.41), encoded by SAG0053_RS118935 and (SAG0053_RS118910 or SAG0053_RS111135).
- 9-methyl-3-oxo-decanoyl-ACP + H+ + NADPH <-> 9-methyl-3-hydroxy-decanoyl-ACP + NADP+ in the cytosol. 9-methyl-3-oxo-decanoyl-ACPNADP+ oxidoreductase (EC 1.1.1.100), encoded by SAG0053_RS118915 or SAG0053_RS111100.
- 9-methyl-3-hydroxy-decanoyl-ACP -> 9-methyl-trans-dec-2-enoyl-ACP + H2O in the cytosol. 9-methyl-3-hydroxy-decanoyl-ACP hydro-lyase (EC 4.2.1.59), no gene assigned.
- 9-methyl-trans-dec-2-enoyl-ACP + H+ + NADH -> 9-methyl-decanoyl-ACP + NAD+ in the cytosol. 9-methyl-trans-dec-2-enoyl-ACPNAD+ oxidoreductase (A-specific) (EC 1.3.1.9), no gene assigned.
- 9-methyl-decanoyl-ACP + H+ + Malonyl-[acyl-carrier protein] -> 11-methyl-3-oxo-dodecanoyl-ACP + acyl carrier protein + CO2 in the cytosol. 9-methyl-decanoyl-ACPmalonyl-[acyl-carrier-protein] C-acyltransferase (decarboxylating) (EC 2.3.1.41), encoded by (SAG0053_RS118910 or SAG0053_RS111135) and SAG0053_RS118935.
- 11-methyl-3-oxo-dodecanoyl-ACP + H+ + NADPH <-> 11-methyl-3-hydroxy-dodecanoyl-ACP + NADP+ in the cytosol. 11-methyl-3-oxo-dodecanoyl-ACPNADP+ oxidoreductase (EC 1.1.1.100), encoded by SAG0053_RS111100 or SAG0053_RS118915.
- 11-methyl-3-hydroxy-dodecanoyl-ACP -> 11-methyl-trans-dodec-2-enoyl-ACP + H2O in the cytosol. 11-methyl-3-hydroxy-dodecanoyl-ACP hydro-lyase (EC 4.2.1.59), no gene assigned.
- 11-methyl-trans-dodec-2-enoyl-ACP + H+ + NADH -> 11-methyl-dodecanoyl-ACP + NAD+ in the cytosol. 11-methyl-trans-dodec-2-enoyl-ACPNAD+ oxidoreductase (A-specific) (EC 1.3.1.9), no gene assigned.
- 11-methyl-dodecanoyl-ACP + H+ + Malonyl-[acyl-carrier protein] -> 13-methyl-3-oxo-tetra-decanoyl-ACP + acyl carrier protein + CO2 in the cytosol. 11-methyl-dodecanoyl-ACPmalonyl-[acyl-carrier-protein] C-acyltransferase (decarboxylating) (EC 2.3.1.41), encoded by (SAG0053_RS111135 or SAG0053_RS118910) and SAG0053_RS118935.
- 13-methyl-3-oxo-tetra-decanoyl-ACP + H+ + NADPH <-> 13-methyl-3-hydroxy-tetra-decanoyl-ACP + NADP+ in the cytosol. 13-methyl-3-oxo-tetra-decanoyl-ACPNADP+ oxidoreductase (EC 1.1.1.100), encoded by SAG0053_RS118915 or SAG0053_RS111100.
- 13-methyl-3-hydroxy-tetra-decanoyl-ACP -> 13-methyl-trans-tetra-dec-2-enoyl-ACP + H2O in the cytosol. 13-methyl-3-hydroxy-tetra-decanoyl-ACP hydro-lyase (EC 4.2.1.59), no gene assigned.
- 13-methyl-trans-tetra-dec-2-enoyl-ACP + H+ + NADH -> 13-methyl-tetra-decanoyl-ACP + NAD+ in the cytosol. 13-methyl-trans-tetra-dec-2-enoyl-ACPNAD+ oxidoreductase (A-specific) (EC 1.3.1.9), no gene assigned.
- 13-methyl-tetra-decanoyl-ACP + H+ + Malonyl-[acyl-carrier protein] -> 15-methyl-3-oxo-hexa-decanoyl-ACP + acyl carrier protein + CO2 in the cytosol. 13-methyl-tetra-decanoyl-ACPmalonyl-[acyl-carrier-protein] C-acyltransferase (decarboxylating) (EC 2.3.1.41), encoded by (SAG0053_RS118910 or SAG0053_RS111135) and SAG0053_RS118935.
- 15-methyl-3-oxo-hexa-decanoyl-ACP + H+ + NADPH <-> 15-methyl-3-hydroxy-hexa-decanoyl-ACP + NADP+ in the cytosol. 15-methyl-3-oxo-hexa-decanoyl-ACPNADP+ oxidoreductase (EC 1.1.1.100), encoded by SAG0053_RS111100 or SAG0053_RS118915.
- 15-methyl-3-hydroxy-hexa-decanoyl-ACP -> 15-methyl-trans-hexa-dec-2-enoyl-ACP + H2O in the cytosol. 15-methyl-3-hydroxy-hexa-decanoyl-ACP hydro-lyase (EC 4.2.1.59), no gene assigned.
- 15-methyl-trans-hexa-dec-2-enoyl-ACP + H+ + NADH -> 15-methyl-hexa-decanoyl-ACP + NAD+ in the cytosol. 15-methyl-trans-hexa-dec-2-enoyl-ACPNAD+ oxidoreductase (A-specific) (EC 1.3.1.9), no gene assigned.
- 2-methylbutanoyl-ACP,2-methylbutyryl-ACP + H+ + Malonyl-[acyl-carrier protein] -> 4-methyl-3-oxo-hexanoyl-ACP + acyl carrier protein + CO2 in the cytosol. 4-methyl-3-oxo-hexanoyl-ACPmalonyl-[acyl-carrier-protein] C-acyltransferase (decarboxylating) (EC 2.3.1.41), encoded by (SAG0053_RS118910 or SAG0053_RS111135) and SAG0053_RS118935.
- 4-methyl-3-oxo-hexanoyl-ACP + H+ + NADPH <-> 4-methyl-3-hydroxy-hexanoyl-ACP + NADP+ in the cytosol. 4-methyl-3-oxo-hexanoyl-ACPNADP+ oxidoreductase (EC 1.1.1.100), encoded by SAG0053_RS118915 or SAG0053_RS111100.
- 4-methyl-3-hydroxy-hexanoyl-ACP -> 4-methyl-trans-hex-2-enoyl-ACP + H2O in the cytosol. 4-methyl-3-hydroxy-hexanoyl-ACP hydro-lyase (EC 4.2.1.59), no gene assigned.
- 4-methyl-trans-hex-2-enoyl-ACP + H+ + NADPH -> 4-methyl-hexanoyl-ACP + NADP+ in the cytosol. 4mthex2eACP[c][e]:nad[c]P+ oxidoreductase (A-specific) (EC 1.3.1.10), no gene assigned.
- 4-methyl-hexanoyl-ACP + H+ + Malonyl-[acyl-carrier protein] -> 6-methyl-3-oxo-octanoyl-ACP + acyl carrier protein + CO2 in the cytosol. 4-methyl-hexanoyl-ACPmalonyl-[acyl-carrier-protein] C-acyltransferase (decarboxylating) (EC 2.3.1.41), encoded by (SAG0053_RS118910 or SAG0053_RS111135) and SAG0053_RS118935.
- 6-methyl-3-oxo-octanoyl-ACP + H+ + NADPH <-> 6-methyl-3-hydroxy-octanoyl-ACP + NADP+ in the cytosol. 6-methyl-3-oxo-octanoyl-ACPNADP+ oxidoreductase (EC 1.1.1.100), encoded by SAG0053_RS118915 or SAG0053_RS111100.
- 6-methyl-3-hydroxy-octanoyl-ACP -> 6-methyl-trans-oct-2-enoyl-ACP + H2O in the cytosol. 6-methyl-3-hydroxy-octanoyl-ACP hydro-lyase (EC 4.2.1.59), no gene assigned.
- 6-methyl-trans-oct-2-enoyl-ACP + H+ + NADPH -> 6-methyl-octanoyl-ACP + NADP+ in the cytosol. 6mtoct2eACP[c][e]:nad[c]P+ oxidoreductase (A-specific) (EC 1.3.1.10), no gene assigned.
- 6-methyl-octanoyl-ACP + H+ + Malonyl-[acyl-carrier protein] -> 8-methyl-3-oxo-decanoyl-ACP + acyl carrier protein + CO2 in the cytosol. 6-methyl-octanoyl-ACPmalonyl-[acyl-carrier-protein] C-acyltransferase (decarboxylating) (EC 2.3.1.41), encoded by (SAG0053_RS111135 or SAG0053_RS118910) and SAG0053_RS118935.
- 8-methyl-3-oxo-decanoyl-ACP + H+ + NADPH <-> 8-methyl-3-hydroxy-decanoyl-ACP + NADP+ in the cytosol. 8-methyl-3-oxo-decanoyl-ACPNADP+ oxidoreductase (EC 1.1.1.100), encoded by SAG0053_RS111100 or SAG0053_RS118915.
- 8-methyl-3-hydroxy-decanoyl-ACP -> 8-methyl-trans-dec-2-enoyl-ACP + H2O in the cytosol. 8-methyl-3-hydroxy-decanoyl-ACP hydro-lyase (EC 4.2.1.59), no gene assigned.
- 8-methyl-trans-dec-2-enoyl-ACP + H+ + NADH -> 8-methyl-decanoyl-ACP + NAD+ in the cytosol. 8-methyl-trans-dec-2-enoyl-ACPNAD+ oxidoreductase (A-specific) (EC 1.3.1.9), no gene assigned.
- 8-methyl-decanoyl-ACP + H+ + Malonyl-[acyl-carrier protein] -> 10-methyl-3-oxo-dodecanoyl-ACP + acyl carrier protein + CO2 in the cytosol. 8-methyl-decanoyl-ACPmalonyl-[acyl-carrier-protein] C-acyltransferase (decarboxylating) (EC 2.3.1.41), encoded by SAG0053_RS118935 and (SAG0053_RS118910 or SAG0053_RS111135).
- 10-methyl-3-oxo-dodecanoyl-ACP + H+ + NADPH <-> 10-methyl-3-hydroxy-dodecanoyl-ACP + NADP+ in the cytosol. 10-methyl-3-oxo-dodecanoyl-ACPNADP+ oxidoreductase (EC 1.1.1.100), encoded by SAG0053_RS118915 or SAG0053_RS111100.
- 10-methyl-3-hydroxy-dodecanoyl-ACP -> 10-methyl-trans-dodec-2-enoyl-ACP + H2O in the cytosol. 10-methyl-3-hydroxy-dodecanoyl-ACP hydro-lyase (EC 4.2.1.59), no gene assigned.
- 10-methyl-trans-dodec-2-enoyl-ACP + H+ + NADPH -> 10-methyl-dodecanoyl-ACP + NADP+ in the cytosol. 10mtddec2eACP[c][e]:nad[c]P+ oxidoreductase (A-specific) (EC 1.3.1.10), no gene assigned.
- 10-methyl-dodecanoyl-ACP + H+ + Malonyl-[acyl-carrier protein] -> 12-methyl-3-oxo-tetra-decanoyl-ACP + acyl carrier protein + CO2 in the cytosol. 10-methyl-dodecanoyl-ACPmalonyl-[acyl-carrier-protein] C-acyltransferase (decarboxylating) (EC 2.3.1.41), encoded by SAG0053_RS118935 and (SAG0053_RS118910 or SAG0053_RS111135).
- 12-methyl-3-oxo-tetra-decanoyl-ACP + H+ + NADPH <-> 12-methyl-3-hydroxy-tetra-decanoyl-ACP + NADP+ in the cytosol. 12-methyl-3-oxo-tetra-decanoyl-ACPNADP+ oxidoreductase (EC 1.1.1.100), encoded by SAG0053_RS111100 or SAG0053_RS118915.
- 12-methyl-3-hydroxy-tetra-decanoyl-ACP -> 12-methyl-trans-tetra-dec-2-enoyl-ACP + H2O in the cytosol. 12-methyl-3-hydroxy-tetra-decanoyl-ACP hydro-lyase (EC 4.2.1.59), no gene assigned.
- 12-methyl-trans-tetra-dec-2-enoyl-ACP + H+ + NADH -> 12-methyl-tetra-decanoyl-ACP + NAD+ in the cytosol. 12-methyl-trans-tetra-dec-2-enoyl-ACPNAD+ oxidoreductase (A-specific) (EC 1.3.1.9), no gene assigned.
- 12-methyl-tetra-decanoyl-ACP + H+ + Malonyl-[acyl-carrier protein] -> 14-methyl-3-oxo-hexa-decanoyl-ACP + acyl carrier protein + CO2 in the cytosol. 12-methyl-tetra-decanoyl-ACPmalonyl-[acyl-carrier-protein] C-acyltransferase (decarboxylating) (EC 2.3.1.41), encoded by (SAG0053_RS111135 or SAG0053_RS118910) and SAG0053_RS118935.
- 14-methyl-3-oxo-hexa-decanoyl-ACP + H+ + NADPH <-> 14-methyl-3-hydroxy-hexa-decanoyl-ACP + NADP+ in the cytosol. 14-methyl-3-oxo-hexa-decanoyl-ACPNADP+ oxidoreductase (EC 1.1.1.100), encoded by SAG0053_RS111100 or SAG0053_RS118915.
- 14-methyl-3-hydroxy-hexa-decanoyl-ACP -> 14-methyl-trans-hexa-dec-2-enoyl-ACP + H2O in the cytosol. 14-methyl-3-hydroxy-hexa-decanoyl-ACP hydro-lyase (EC 4.2.1.59), no gene assigned.
- 14-methyl-trans-hexa-dec-2-enoyl-ACP + H+ + NADH -> 14-methyl-hexa-decanoyl-ACP + NAD+ in the cytosol. 14-methyl-trans-hexa-dec-2-enoyl-ACPNAD+ oxidoreductase (A-specific) (EC 1.3.1.9), no gene assigned.
- 4-methyl-pentanoyl-ACP + H+ + Malonyl-[acyl-carrier protein] -> 6-methyl-3-oxo-heptanoyl-ACP + acyl carrier protein + CO2 in the cytosol. 4-methyl-pentanoyl-ACPmalonyl-[acyl-carrier-protein] C-acyltransferase (decarboxylating) (EC 2.3.1.41), encoded by (SAG0053_RS111135 or SAG0053_RS118910) and SAG0053_RS118935.
- 6-methyl-3-oxo-heptanoyl-ACP + H+ + NADPH <-> 6-methyl-3-hydroxy-heptanoyl-ACP + NADP+ in the cytosol. 6-methyl-3-oxo-heptanoyl-ACPNADP+ oxidoreductase (EC 1.1.1.100), encoded by SAG0053_RS111100 or SAG0053_RS118915.
- 6-methyl-heptanoyl-ACP + H+ + Malonyl-[acyl-carrier protein] -> 8-methyl-3-oxo-nonanoyl-ACP + acyl carrier protein + CO2 in the cytosol. 6-methyl-heptanoyl-ACPmalonyl-[acyl-carrier-protein] C-acyltransferase (decarboxylating) (EC 2.3.1.41), encoded by SAG0053_RS118935 and (SAG0053_RS118910 or SAG0053_RS111135).
- 8-methyl-3-oxo-nonanoyl-ACP + H+ + NADPH <-> 8-methyl-3-hydroxy-nonanoyl-ACP + NADP+ in the cytosol. 8-methyl-3-oxo-nonanoyl-ACPNADP+ oxidoreductase (EC 1.1.1.100), encoded by SAG0053_RS118915 or SAG0053_RS111100.
- 8-methyl-nonanoyl-ACP + H+ + Malonyl-[acyl-carrier protein] -> 10-methyl-3-oxo-undecanoyl-ACP + acyl carrier protein + CO2 in the cytosol. 8-methyl-nonanoyl-ACPmalonyl-[acyl-carrier-protein] C-acyltransferase (decarboxylating) (EC 2.3.1.41), encoded by (SAG0053_RS118910 or SAG0053_RS111135) and SAG0053_RS118935.
- 10-methyl-3-oxo-undecanoyl-ACP + H+ + NADPH <-> 10-methyl-3-hydroxy-undecanoyl-ACP + NADP+ in the cytosol. 10-methyl-3-oxo-undecanoyl-ACPNADP+ oxidoreductase (EC 1.1.1.100), encoded by SAG0053_RS111100 or SAG0053_RS118915.
- 2-Methylprop-2-enoyl-CoA + H2O -> (S)-3-Hydroxyisobutyryl-CoA in the cytosol. 3-hydroxyacyl-CoA dehydratase (3-hydroxyisobutyryl-CoA) (EC 4.2.1.17), encoded by WP_000667373.1.
- 2-methylcrotonoyl-CoA(4-) + H2O <-> (2S,3S)-3-hydroxy-2-methylbutanoyl-CoA(4-) in the cytosol. 2-Methylprop-2-enoyl-CoA (2-Methylbut-2-enoyl-CoA) (EC 4.2.1.17), encoded by WP_000667373.1.
- (2S,3S)-3-hydroxy-2-methylbutanoyl-CoA(4-) + NAD+ <-> 2-methylacetoacetyl-CoA(4-) + H+ + NADH in the cytosol. 3-hydroxyacyl-CoA dehydrogenase (2-Methylacetoacetyl-CoA) (EC 1.1.1.35), encoded by (unknown gene and SAG0053_RS115875) or SAG0053_RS115875.
- ATP + CoA + tetradecanoate (n-C14:0) -> AMP + Diphosphate + Tetradecanoyl-CoA (n-C14:0CoA) in the cytosol. Fatty-Acid- Coenzyme A Ligase (Tetradecanoate) (EC 6.2.1.3), encoded by WP_000894042.1 or SAG0053_RS117820.
- ATP + CoA + Hexadecanoate (n-C16:0) -> AMP + Palmitoyl-CoA (n-C16:0CoA) + Diphosphate in the cytosol. C160 Fatty Acid Activation (EC 6.2.1.3), encoded by SAG0053_RS117820 or WP_000894042.1.
- ATP + CoA + Hexadecenoate (n-C16:1) <-> AMP + Hexadecenoyl-CoA (n-C16:1CoA) + Diphosphate in the cytosol. Fatty-Acid- Coenzyme A Ligase (Hexadecenoate), encoded by WP_000894042.1 or SAG0053_RS117820.
- ATP + CoA + octadecanoate (n-C18:0) -> AMP + Diphosphate + Stearoyl-CoA (n-C18:0CoA) in the cytosol. C180 Fatty Acid Activation (EC 6.2.1.3), encoded by WP_000894042.1 or SAG0053_RS117820.
- ATP + CoA + octadecenoate (n-C18:1) -> AMP + Octadecenoyl-CoA (n-C18:1CoA) + Diphosphate in the cytosol. C181 Fatty Acid Activation (EC 6.2.1.3), encoded by SAG0053_RS117820 or WP_000894042.1.
- ATP + CoA + Fatty acid (Anteiso-C15:0) <-> fa4coa,Anteiso-C15:0 CoA Anteisopentadecanoyl-CoA + AMP + Diphosphate in the cytosol. fatty-acid--CoA ligase (ANTEISO15) (EC 6.2.1.3), encoded by WP_000894042.1 or SAG0053_RS117820.
- ATP + CoA + Fatty acid (Anteiso-C17:0) <-> fa12coa,Anteiso-C17:0 CoA Anteisoheptadecanoyl-CoA + AMP + Diphosphate in the cytosol. fatty-acid--CoA ligase (ANTEISO17) (EC 6.2.1.3), encoded by SAG0053_RS117820 or WP_000894042.1.
- ATP + CoA + Fatty acid (Iso-C14:0) <-> AMP + fa1coa,Iso-C14:0 CoA Isotetradecanoyl-CoA + Diphosphate in the cytosol. fatty-acid--CoA ligase (ISO14) (EC 6.2.1.3), encoded by WP_000894042.1 or SAG0053_RS117820.
- ATP + CoA + Fatty acid (Iso-C15:0) <-> AMP + fa3coa,Iso-C15:0 CoA Isopentadecanoyl-CoA + Diphosphate in the cytosol. fatty-acid--CoA ligase (ISO15) (EC 6.2.1.3), encoded by WP_000894042.1 or SAG0053_RS117820.
- ATP + CoA + Fatty acid (iso-C16:0) <-> AMP + fa6coa,Iso-C16:0 CoA Isohexadecanoyl-CoA + Diphosphate in the cytosol. fatty-acid--CoA ligase (ISO16) (EC 6.2.1.3), encoded by WP_000894042.1 or SAG0053_RS117820.
- ATP + CoA + Fatty acid (Iso-C17:0) <-> AMP + fa11coa, Iso-C17:0 CoA Isoheptadecanoyl-CoA + Diphosphate in the cytosol. fatty-acid--CoA ligase (ISO17) (EC 6.2.1.3), encoded by SAG0053_RS117820 or WP_000894042.1.
- Acetoacetyl-CoA + H+ + NADH <-> (S)-3-hydroxybutanoyl-CoA(4-) + NAD+ in the cytosol. 3-hydroxyacyl-CoA dehydrogenase (acetoacetyl-CoA) (EC 1.1.1.35), encoded by (unknown gene and SAG0053_RS115875) or SAG0053_RS115875.
- (S)-3-hydroxybutanoyl-CoA(4-) <-> crotonoyl-CoA(4-) + H2O in the cytosol. 3-hydroxyacyl-CoA dehydratase (3-hydroxybutanoyl-CoA) (EC 4.2.1.17), encoded by WP_000667373.1.
- 3-Oxohexanoyl-CoA + H+ + NADH <-> (S)-3-Hydroxyhexanoyl-CoA + NAD+ in the cytosol. 3-hydroxyacyl-CoA dehydrogenase (3-oxohexanoyl-CoA) (EC 1.1.1.35), encoded by (SAG0053_RS115875 and unknown gene) or SAG0053_RS115875.
- 3-Oxooctanoyl-CoA + H+ + NADH <-> (S)-3-Hydroxyoctanoyl-CoA + NAD+ in the cytosol. 3-hydroxyacyl-CoA dehydrogenase (3-oxooctanoyl-CoA) (EC 1.1.1.35), encoded by (unknown gene and SAG0053_RS115875) or SAG0053_RS115875.
- (S)-3-Hydroxyoctanoyl-CoA <-> H2O + trans-Oct-2-enoyl-CoA in the cytosol. 3-hydroxyacyl-CoA dehydratase (3-hydroxyoctanoyl-CoA) (EC 4.2.1.17), encoded by WP_000667373.1.
- 3-Oxodecanoyl-CoA + H+ + NADH <-> (S)-3-Hydroxydecanoyl-CoA + NAD+ in the cytosol. 3-hydroxyacyl-CoA dehydrogenase (3-oxodecanoyl-CoA) (EC 1.1.1.35), encoded by (unknown gene and SAG0053_RS115875) or SAG0053_RS115875.
- (S)-3-Hydroxydecanoyl-CoA <-> trans-Dec-2-enoyl-CoA + H2O in the cytosol. 3-hydroxyacyl-CoA dehydratase (3-hydroxydecanoyl-CoA) (EC 4.2.1.17), encoded by WP_000667373.1.
- 3-Oxododecanoyl-CoA + H+ + NADH <-> (S)-3-Hydroxydodecanoyl-CoA + NAD+ in the cytosol. 3-hydroxyacyl-CoA dehydrogenase (3-oxododecanoyl-CoA) (EC 1.1.1.35), encoded by (unknown gene and SAG0053_RS115875) or SAG0053_RS115875.
- (S)-3-Hydroxydodecanoyl-CoA <-> trans-Dodec-2-enoyl-CoA + H2O in the cytosol. 3-hydroxyacyl-CoA dehydratase (3-hydroxydodecanoyl-CoA) (EC 4.2.1.17), encoded by WP_000667373.1.
- 3-Oxotetradecanoyl-CoA + H+ + NADH <-> (S)-3-Hydroxytetradecanoyl-CoA + NAD+ in the cytosol. 3-hydroxyacyl-CoA dehydrogenase (3-oxotetradecanoyl-CoA) (EC 1.1.1.35), encoded by (SAG0053_RS115875 and unknown gene) or SAG0053_RS115875.
- (S)-3-Hydroxytetradecanoyl-CoA <-> H2O + trans-Tetradec-2-enoyl-CoA in the cytosol. 3-hydroxyacyl-CoA dehydratase (3-hydroxytetradecanoyl-CoA) (EC 4.2.1.17), encoded by WP_000667373.1.
- 3-oxopalmitoyl-CoA(4-) + H+ + NADH <-> (S)-3-Hydroxyhexadecanoyl-CoA + NAD+ in the cytosol. 3-hydroxyacyl-CoA dehydrogenase (3-oxohexadecanoyl-CoA) (EC 1.1.1.35), encoded by (unknown gene and SAG0053_RS115875) or SAG0053_RS115875.
- (S)-3-Hydroxyhexadecanoyl-CoA <-> H2O + trans-Hexadec-2-enoyl-CoA in the cytosol. 3-hydroxyacyl-CoA dehydratase (3-hydroxyhexadecanoyl-CoA) (EC 4.2.1.17), encoded by WP_000667373.1.
- (3S)-3-Hydroxyadipyl-CoA + NAD+ -> H+ + NADH + 3-Oxoadipyl-CoA in the cytosol. 3-hydroxyadipyl-CoA dehydrogenase (NADH) (EC 1.1.1.35), encoded by (SAG0053_RS115875 and unknown gene) or SAG0053_RS115875.
- Acetyl-ACP + H+ + Malonyl-[acyl-carrier protein] -> acyl carrier protein + Acetoacetyl-ACP + CO2 in the cytosol. beta-ketoacyl-ACP synthase (EC 2.3.1.41), encoded by (SAG0053_RS111135 or SAG0053_RS118910) and SAG0053_RS118935.
- Acetoacetyl-ACP + H+ + NADPH <-> (3R)-3-Hydroxyacyl-[acyl-carrier protein] + NADP+ in the cytosol. 3-oxoacyl-[acyl-carrier-protein] reductase (n-C4:0) (EC 1.1.1.100), encoded by SAG0053_RS118915 or SAG0053_RS111100.
- (3R)-3-Hydroxyacyl-[acyl-carrier protein] -> But-2-enoyl-[acyl-carrier protein] + H2O in the cytosol. 3-hydroxyacyl-[acyl-carrier-protein] dehydratase (n-C4:0) (EC 4.2.1.59), no gene assigned.
- But-2-enoyl-[acyl-carrier protein] + H+ + NADH -> Butyryl-ACP (n-C4:0ACP) + NAD+ in the cytosol. enoyl-[acyl-carrier-protein] reductase (NADH) (n-C4:0) (EC 1.3.1.9), no gene assigned.
- Butyryl-ACP (n-C4:0ACP) + H+ + Malonyl-[acyl-carrier protein] -> 3-Oxohexanoyl-[acyl-carrier protein] + acyl carrier protein + CO2 in the cytosol. 3-oxoacyl-[acyl-carrier-protein] synthase (n-C6:0) (EC 2.3.1.41), encoded by (SAG0053_RS118910 or SAG0053_RS111135) and SAG0053_RS118935.
- 3-Oxohexanoyl-[acyl-carrier protein] + H+ + NADPH <-> (R)-3-Hydroxyhexanoyl-[acyl-carrier protein] + NADP+ in the cytosol. 3-oxoacyl-[acyl-carrier-protein] reductase (n-C6:0) (EC 1.1.1.100), encoded by SAG0053_RS111100 or SAG0053_RS118915.
- (R)-3-Hydroxyhexanoyl-[acyl-carrier protein] -> H2O + trans-Hex-2-enoyl-[acyl-carrier protein] in the cytosol. 3-hydroxyacyl-[acyl-carrier-protein] dehydratase (n-C6:0) (EC 4.2.1.59), no gene assigned.
- H+ + NADH + trans-Hex-2-enoyl-[acyl-carrier protein] -> Hexanoyl-ACP (n-C6:0ACP) + NAD+ in the cytosol. enoyl-[acyl-carrier-protein] reductase (NADH) (n-C6:0) (EC 1.3.1.9), no gene assigned.
- H+ + Hexanoyl-ACP (n-C6:0ACP) + Malonyl-[acyl-carrier protein] -> 3-Oxooctanoyl-[acyl-carrier protein] + acyl carrier protein + CO2 in the cytosol. 3-oxoacyl-[acyl-carrier-protein] synthase (n-C8:0) (EC 2.3.1.41), encoded by (SAG0053_RS111135 or SAG0053_RS118910) and SAG0053_RS118935.
- 3-Oxooctanoyl-[acyl-carrier protein] + H+ + NADPH <-> (R)-3-Hydroxyoctanoyl-[acyl-carrier protein] + NADP+ in the cytosol. 3-oxoacyl-[acyl-carrier-protein] reductase (n-C8:0) (EC 1.1.1.100), encoded by SAG0053_RS111100 or SAG0053_RS118915.
- (R)-3-Hydroxyoctanoyl-[acyl-carrier protein] -> H2O + trans-Oct-2-enoyl-[acyl-carrier protein] in the cytosol. 3-hydroxyacyl-[acyl-carrier-protein] dehydratase (n-C8:0) (EC 4.2.1.59), no gene assigned.
- H+ + NADH + trans-Oct-2-enoyl-[acyl-carrier protein] -> NAD+ + Octanoyl-ACP (n-C8:0ACP) in the cytosol. enoyl-[acyl-carrier-protein] reductase (NADH) (n-C8:0) (EC 1.3.1.9), no gene assigned.
- H+ + Malonyl-[acyl-carrier protein] + Octanoyl-ACP (n-C8:0ACP) -> 3-Oxodecanoyl-[acyl-carrier protein] + acyl carrier protein + CO2 in the cytosol. 3-oxoacyl-[acyl-carrier-protein] synthase (n-C10:0) (EC 2.3.1.41), encoded by SAG0053_RS118935 and (SAG0053_RS118910 or SAG0053_RS111135).
- 3-Oxodecanoyl-[acyl-carrier protein] + H+ + NADPH <-> (R)-3-Hydroxydecanoyl-[acyl-carrier protein] + NADP+ in the cytosol. 3-oxoacyl-[acyl-carrier-protein] reductase (n-C10:0) (EC 1.1.1.100), encoded by SAG0053_RS111100 or SAG0053_RS118915.
- (R)-3-Hydroxydecanoyl-[acyl-carrier protein] -> H2O + trans-Dec-2-enoyl-[acyl-carrier protein] in the cytosol. 3-hydroxyacyl-[acyl-carrier-protein] dehydratase (n-C10:0) (EC 4.2.1.59), no gene assigned.
- H+ + NADH + trans-Dec-2-enoyl-[acyl-carrier protein] -> Decanoyl-ACP (n-C10:0ACP) + NAD+ in the cytosol. enoyl-[acyl-carrier-protein] reductase (NADH) (n-C10:0) (EC 1.3.1.9), no gene assigned.
- Decanoyl-ACP (n-C10:0ACP) + H+ + Malonyl-[acyl-carrier protein] -> 3-Oxododecanoyl-[acyl-carrier protein] + acyl carrier protein + CO2 in the cytosol. 3-oxoacyl-[acyl-carrier-protein] synthase (n-C12:0) (EC 2.3.1.41), encoded by SAG0053_RS118935 and (SAG0053_RS118910 or SAG0053_RS111135).
- 3-Oxododecanoyl-[acyl-carrier protein] + H+ + NADPH <-> (R)-3-Hydroxydodecanoyl-[acyl-carrier protein] + NADP+ in the cytosol. 3-oxoacyl-[acyl-carrier-protein] reductase (n-C12:0) (EC 1.1.1.100), encoded by SAG0053_RS118915 or SAG0053_RS111100.
- (R)-3-Hydroxydodecanoyl-[acyl-carrier protein] -> H2O + trans-Dodec-2-enoyl-[acyl-carrier protein] in the cytosol. 3-hydroxyacyl-[acyl-carrier-protein] dehydratase (n-C12:0) (EC 4.2.1.59), no gene assigned.
- H+ + NADH + trans-Dodec-2-enoyl-[acyl-carrier protein] -> Dodecanoyl-ACP (n-C12:0ACP) + NAD+ in the cytosol. enoyl-[acyl-carrier-protein] reductase (NADH) (n-C12:0) (EC 1.3.1.9), no gene assigned.
- Dodecanoyl-ACP (n-C12:0ACP) + H+ + Malonyl-[acyl-carrier protein] -> 3-Oxotetradecanoyl-[acyl-carrier protein] + acyl carrier protein + CO2 in the cytosol. 3-oxoacyl-[acyl-carrier-protein] synthase (n-C14:0) (EC 2.3.1.41), encoded by SAG0053_RS118935 and (SAG0053_RS111135 or SAG0053_RS118910).
- 3-Oxotetradecanoyl-[acyl-carrier protein] + H+ + NADPH <-> (R)-3-Hydroxytetradecanoyl-[acyl-carrier protein] + NADP+ in the cytosol. 3-oxoacyl-[acyl-carrier-protein] reductase (n-C14:0) (EC 1.1.1.100), encoded by SAG0053_RS111100 or SAG0053_RS118915.
- (R)-3-Hydroxytetradecanoyl-[acyl-carrier protein] -> H2O + trans-Tetradec-2-enoyl-[acyl-carrier protein] in the cytosol. 3-hydroxyacyl-[acyl-carrier-protein] dehydratase (n-C14:0) (EC 4.2.1.59), no gene assigned.
- H+ + NADH + trans-Tetradec-2-enoyl-[acyl-carrier protein] -> Myristoyl-ACP (n-C14:0ACP) + NAD+ in the cytosol. enoyl-[acyl-carrier-protein] reductase (NADH) (n-C14:0) (EC 1.3.1.9), no gene assigned.
- H+ + Malonyl-[acyl-carrier protein] + Myristoyl-ACP (n-C14:0ACP) -> 3-Oxohexadecanoyl-[acyl-carrier protein] + acyl carrier protein + CO2 in the cytosol. 3-oxoacyl-[acyl-carrier-protein] synthase (n-C16:0) (EC 2.3.1.41), encoded by SAG0053_RS118935 and (SAG0053_RS118910 or SAG0053_RS111135).
- 3-Oxohexadecanoyl-[acyl-carrier protein] + H+ + NADPH <-> R-3-hydroxypalmitoyl-[acyl-carrier protein] + NADP+ in the cytosol. 3-oxoacyl-[acyl-carrier-protein] reductase (n-C16:0) (EC 1.1.1.100), encoded by SAG0053_RS111100 or SAG0053_RS118915.
- R-3-hydroxypalmitoyl-[acyl-carrier protein] -> H2O + trans-Hexadec-2-enoyl-[acyl-carrier protein] in the cytosol. 3-hydroxyacyl-[acyl-carrier-protein] dehydratase (n-C16:0) (EC 4.2.1.59), no gene assigned.
- H+ + NADH + trans-Hexadec-2-enoyl-[acyl-carrier protein] -> NAD+ + Palmitoyl-ACP (n-C16:0ACP) in the cytosol. enoyl-[acyl-carrier-protein] reductase (NADH) (n-C16:0) (EC 1.3.1.9), no gene assigned.
- H+ + Malonyl-[acyl-carrier protein] + Palmitoyl-ACP (n-C16:0ACP) -> 3-Oxooctadecanoyl-[acyl-carrier protein] + acyl carrier protein + CO2 in the cytosol. 3-oxoacyl-[acyl-carrier-protein] synthase (n-C18:0) (EC 2.3.1.41), encoded by (SAG0053_RS118910 or SAG0053_RS111135) and SAG0053_RS118935.
- 3-Oxooctadecanoyl-[acyl-carrier protein] + H+ + NADPH <-> (R)-3-Hydroxyoctadecanoyl-[acyl-carrier protein] + NADP+ in the cytosol. 3-oxoacyl-[acyl-carrier-protein] reductase (n-C18:0) (EC 1.1.1.100), encoded by SAG0053_RS111100 or SAG0053_RS118915.
- (R)-3-Hydroxyoctadecanoyl-[acyl-carrier protein] -> H2O + trans-octadec-2-enoyl-[acyl-carrier protein] in the cytosol. 3-hydroxyacyl-[acyl-carrier-protein] dehydratase (n-C18:0) (EC 4.2.1.59), no gene assigned.
- H+ + NADH + trans-octadec-2-enoyl-[acyl-carrier protein] -> NAD+ + Octadecanoyl-ACP (n-C18:0ACP) in the cytosol. enoyl-[acyl-carrier-protein] reductase (NADH) (n-C18:0) (EC 1.3.1.9), no gene assigned.